A KEGG organism pathway
Organism: Methanosarcina barkeri 227 (Prokaryotes > Archaea > Methanobacteriota > Methanosarcina)
Projected from a reference pathway through KEGG orthologs, so not all of it need apply to this organism.

[Reactions]
- L-Tyrosine => L-Tyrosyl-tRNA(Tyr). ATP + L-Tyrosine + tRNA(Tyr) <=> AMP + Diphosphate + L-Tyrosyl-tRNA(Tyr) (R02918, EC 6.1.1.1). Catalysed by tyrosyl-tRNA synthetase: MSBR2_2909.
- L-Alanine => L-Alanyl-tRNA. ATP + L-Alanine + tRNA(Ala) <=> AMP + Diphosphate + L-Alanyl-tRNA (R03038, EC 6.1.1.7). Catalysed by alanyl-tRNA synthetase: MSBR2_2176.
- L-Arginine => L-Arginyl-tRNA(Arg). ATP + L-Arginine + tRNA(Arg) <=> AMP + Diphosphate + L-Arginyl-tRNA(Arg) (R03646, EC 6.1.1.19). Catalysed by arginyl-tRNA synthetase: MSBR2_3438.
- L-Aspartate => L-Aspartyl-tRNA(Asn). ATP + L-Aspartate + tRNA(Asn) <=> AMP + Diphosphate + L-Aspartyl-tRNA(Asn) (R03647, EC 6.1.1.23). Catalysed by nondiscriminating aspartyl-tRNA synthetase: MSBR2_0244.
- L-Asparaginyl-tRNA(Asn) => L-Aspartyl-tRNA(Asn). L-Asparaginyl-tRNA(Asn) + L-Glutamate + Orthophosphate + ADP <=> L-Aspartyl-tRNA(Asn) + L-Glutamine + ATP + H2O (R04212, EC 6.3.5.6). Catalysed by aspartyl-tRNA(Asn)/glutamyl-tRNA(Gln) amidotransferase subunit A: MSBR2_2270; aspartyl-tRNA(Asn)/glutamyl-tRNA(Gln) amidotransferase subunit B: MSBR2_2271; aspartyl-tRNA(Asn)/glutamyl-tRNA(Gln) amidotransferase subunit C: MSBR2_2269.
- L-Cysteine => L-Cysteinyl-tRNA(Cys). ATP + L-Cysteine + tRNA(Cys) <=> AMP + Diphosphate + L-Cysteinyl-tRNA(Cys) (R03650, EC 6.1.1.16). Catalysed by cysteinyl-tRNA synthetase: MSBR2_2886.
- Glutaminyl-tRNA => L-Glutamyl-tRNA(Gln). Glutaminyl-tRNA + L-Glutamate + Orthophosphate + ADP <=> L-Glutamyl-tRNA(Gln) + L-Glutamine + ATP + H2O (R03905, EC 6.3.5.7). Catalysed by aspartyl-tRNA(Asn)/glutamyl-tRNA(Gln) amidotransferase subunit A: MSBR2_2270; aspartyl-tRNA(Asn)/glutamyl-tRNA(Gln) amidotransferase subunit B: MSBR2_2271; aspartyl-tRNA(Asn)/glutamyl-tRNA(Gln) amidotransferase subunit C: MSBR2_2269; glutamyl-tRNA(Gln) amidotransferase subunit E: MSBR2_1170; glutamyl-tRNA(Gln) amidotransferase subunit D: MSBR2_1364.
- Glycine => Glycyl-tRNA(Gly). ATP + Glycine + tRNA(Gly) <=> AMP + Diphosphate + Glycyl-tRNA(Gly) (R03654, EC 6.1.1.14). Catalysed by glycyl-tRNA synthetase: MSBR2_3391.
- L-Histidine => L-Histidyl-tRNA(His). ATP + L-Histidine + tRNA(His) <=> AMP + Diphosphate + L-Histidyl-tRNA(His) (R03655, EC 6.1.1.21). Catalysed by histidyl-tRNA synthetase: MSBR2_1556.
- L-Isoleucine => L-Isoleucyl-tRNA(Ile). ATP + L-Isoleucine + tRNA(Ile) <=> AMP + Diphosphate + L-Isoleucyl-tRNA(Ile) (R03656, EC 6.1.1.5). Catalysed by isoleucyl-tRNA synthetase: MSBR2_1421.
- L-Leucine => L-Leucyl-tRNA. ATP + L-Leucine + tRNA(Leu) <=> AMP + Diphosphate + L-Leucyl-tRNA (R03657, EC 6.1.1.4). Catalysed by leucyl-tRNA synthetase: MSBR2_2422.
- L-Lysine => L-Lysyl-tRNA. ATP + L-Lysine + tRNA(Lys) <=> AMP + Diphosphate + L-Lysyl-tRNA (R03658, EC 6.1.1.6). Catalysed by lysyl-tRNA synthetase, class I: MSBR2_1925; lysyl-tRNA synthetase, class II: MSBR2_2895.
- L-Methionine => L-Methionyl-tRNA. ATP + L-Methionine + tRNA(Met) <=> AMP + Diphosphate + L-Methionyl-tRNA (R03659, EC 6.1.1.10). Catalysed by methionyl-tRNA synthetase: MSBR2_3069.
- L-Methionyl-tRNA + 10-Formyltetrahydrofolate <=> Tetrahydrofolate + N-Formylmethionyl-tRNA (R03940, EC 2.1.2.9). Catalysed by methionyl-tRNA formyltransferase: MSBR2_2300.
- L-Phenylalanine => L-Phenylalanyl-tRNA(Phe). ATP + L-Phenylalanine + tRNA(Phe) <=> AMP + Diphosphate + L-Phenylalanyl-tRNA(Phe) (R03660, EC 6.1.1.20). Catalysed by phenylalanyl-tRNA synthetase alpha chain: MSBR2_2195; phenylalanyl-tRNA synthetase beta chain: MSBR2_1074.
- L-Proline => L-Prolyl-tRNA(Pro). ATP + L-Proline + tRNA(Pro) <=> AMP + Diphosphate + L-Prolyl-tRNA(Pro) (R03661, EC 6.1.1.15). Catalysed by prolyl-tRNA synthetase: MSBR2_2736.
- L-Serine => L-Seryl-tRNA(Ser). ATP + L-Serine + tRNA(Ser) <=> AMP + Diphosphate + L-Seryl-tRNA(Ser) (R03662, EC 6.1.1.11). Catalysed by seryl-tRNA synthetase: MSBR2_3067, MSBR2_2338.
- L-Threonine => L-Threonyl-tRNA(Thr). ATP + L-Threonine + tRNA(Thr) <=> AMP + Diphosphate + L-Threonyl-tRNA(Thr) (R03663, EC 6.1.1.3). Catalysed by threonyl-tRNA synthetase: MSBR2_0614.
- L-Tryptophan => L-Tryptophanyl-tRNA(Trp). ATP + L-Tryptophan + tRNA(Trp) <=> AMP + Diphosphate + L-Tryptophanyl-tRNA(Trp) (R03664, EC 6.1.1.2). Catalysed by tryptophanyl-tRNA synthetase: MSBR2_2194.
- L-Valine => L-Valyl-tRNA(Val). ATP + L-Valine + tRNA(Val) <=> AMP + Diphosphate + L-Valyl-tRNA(Val) (R03665, EC 6.1.1.9). Catalysed by valyl-tRNA synthetase: MSBR2_1685.
- L-Aspartate => L-Aspartyl-tRNA(Asp). tRNA(Asp) + L-Aspartate + ATP <=> L-Aspartyl-tRNA(Asp) + Diphosphate + AMP (R05577, EC 6.1.1.23). Catalysed by nondiscriminating aspartyl-tRNA synthetase: MSBR2_0244.
- L-Glutamate => L-Glutamyl-tRNA(Glu). tRNA(Glu) + L-Glutamate + ATP <=> L-Glutamyl-tRNA(Glu) + Diphosphate + AMP (R05578, EC 6.1.1.17). Catalysed by glutamyl-tRNA synthetase: MSBR2_1959.
- L-Serine => L-Seryl-tRNA(Sec). ATP + L-Serine + tRNA(Sec) <=> AMP + Diphosphate + L-Seryl-tRNA(Sec) (R08218, EC 6.1.1.11). Catalysed by seryl-tRNA synthetase: MSBR2_3067, MSBR2_2338.
- O-Phospho-L-serine => O-Phosphoseryl-tRNA(Cys). O-Phospho-L-serine + tRNA(Cys) + ATP <=> O-Phosphoseryl-tRNA(Cys) + Diphosphate + AMP (R08576, EC 6.1.1.27). Catalysed by O-phosphoseryl-tRNA synthetase: MSBR2_3396.
- O-Phosphoseryl-tRNA(Cys) => L-Cysteinyl-tRNA(Cys). O-Phosphoseryl-tRNA(Cys) + Hydrogen sulfide <=> L-Cysteinyl-tRNA(Cys) + Orthophosphate (R08577, EC 2.5.1.73). Catalysed by Sep-tRNA:Cys-tRNA synthetase: MSBR2_2871.
- L-Pyrrolysine => L-Pyrrolysyl-tRNA(Pyl). ATP + L-Pyrrolysine + tRNA(Pyl) <=> AMP + Diphosphate + L-Pyrrolysyl-tRNA(Pyl) (R08578, EC 6.1.1.26). Catalysed by pyrrolysyl-tRNA synthetase: MSBR2_2226.

[Other genes on the map]
- MSBR2_3490: tRNA-Ala [K14218]
- MSBR2_3471: tRNA-Ala [K14218]
- MSBR2_3517: tRNA-Ala [K14218]
- MSBR2_3493: tRNA-Ala [K14218]
- MSBR2_3533: tRNA-Arg [K14219]
- MSBR2_3482: tRNA-Arg [K14219]
- MSBR2_3525: tRNA-Arg [K14219]
- MSBR2_3536: tRNA-Arg [K14219]
- MSBR2_3532: tRNA-Arg [K14219]
- MSBR2_3526: tRNA-Asn [K14220]
- MSBR2_3528: tRNA-Asn [K14220]
- MSBR2_3510: tRNA-Asp [K14221]
- MSBR2_3513: tRNA-Cys [K14222]
- MSBR2_3514: tRNA-Cys [K14222]
- MSBR2_3491: tRNA-Cys [K14222]
- MSBR2_3489: tRNA-Cys [K14222]
- MSBR2_3486: tRNA-Gln [K14223]
- MSBR2_3535: tRNA-Gln [K14223]
- MSBR2_3487: tRNA-Glu [K14224]
- MSBR2_3488: tRNA-Glu [K14224]
- MSBR2_3500: tRNA-Glu [K14224]
- MSBR2_3519: tRNA-Gly [K14225]
- MSBR2_3477: tRNA-Gly [K14225]
- MSBR2_3480: tRNA-Gly [K14225]
- MSBR2_3531: tRNA-Gly [K14225]
- MSBR2_3502: tRNA-Gly [K14225]
- MSBR2_3520: tRNA-His [K14226]
- MSBR2_3494: tRNA-Ile [K14227]
- MSBR2_3495: tRNA-Ile [K14227]
- MSBR2_3522: tRNA-Leu [K14228]
- MSBR2_3523: tRNA-Leu [K14228]
- MSBR2_3485: tRNA-Leu [K14228]
- MSBR2_3501: tRNA-Leu [K14228]
- MSBR2_3481: tRNA-Leu [K14228]
- MSBR2_3484: tRNA-Leu [K14228]
- MSBR2_3474: pseudogene [K14228]
- MSBR2_3537: tRNA-Lys [K14229]
- MSBR2_3492: tRNA-Lys [K14229]
- MSBR2_3511: tRNA-Met [K14230]
- MSBR2_3512: tRNA-Met [K14230]
- MSBR2_3499: tRNA-Met [K14230]
- MSBR2_3527: tRNA-Met [K14230]
- MSBR2_3476: tRNA-Phe [K14231]
- MSBR2_3479: tRNA-Phe [K14231]
- MSBR2_3506: pseudogene [K14232]
- MSBR2_3505: tRNA-Pro [K14232]
- MSBR2_3503: pseudogene [K14232]
- MSBR2_3483: tRNA-Ser [K14233]
- MSBR2_3534: tRNA-Ser [K14233]
- MSBR2_3524: tRNA-Ser [K14233]
- MSBR2_3530: tRNA-Ser [K14233]
- MSBR2_3508: tRNA-Thr [K14234]
- MSBR2_3504: tRNA-Thr [K14234]
- MSBR2_3529: tRNA-Thr [K14234]
- MSBR2_3509: tRNA-Tyr [K14236]
- MSBR2_3478: tRNA-Val [K14237]
- MSBR2_3475: tRNA-Val [K14237]
- MSBR2_3521: tRNA-Val [K14237]
- MSBR2_3507: tRNA-Val [K14237]

This pathway is Aminoacyl-tRNA biosynthesis - Methanosarcina barkeri 227.
KEGG pathway mbar00970
Class: Genetic Information Processing > Translation
